A KEGG organism pathway
Organism: Populus nigra (Lombardy poplar) (Eukaryotes > Plants > Eudicots > Willow family) (part 10 of 12)
Derived from the reference map by orthology, which does not show that the pathway is active here.

Further reactions:
* Indolepyruvate <=> Indole-3-acetate. Indolepyruvate + NADPH + H+ + Oxygen <=> Indole-3-acetate + NADP+ + H2O + CO2 (R10181, EC 1.14.13.168). Catalysed by indole-3-pyruvate monooxygenase: 133672566, 133673807, 133674266, 133687877, 133688366, 133691599, 133692065, 133694171, 133694827, 133697960, 133705947.
* (Indol-3-yl)acetamide <=> Indole-3-acetate. (Indol-3-yl)acetamide + H2O <=> Indole-3-acetate + Ammonia (R03096, EC 3.5.1.4). Catalysed by amidase: 133668929, 133668971, 133679360, 133680205, 133698250, 133699414, 133700005, 133700196.
* Indolylmethylthiohydroximate <=> Indolylmethyl-desulfoglucosinolate. Indolylmethylthiohydroximate + UDP-glucose <=> Indolylmethyl-desulfoglucosinolate + UDP (R08164, EC 2.4.1.195). Catalysed by N-hydroxythioamide S-beta-glucosyltransferase: 133676348.
* L-Tryptophan <=> Indolepyruvate. L-Tryptophan + Pyruvate <=> Indolepyruvate + L-Alanine (R10180, EC 2.6.1.99). Catalysed by L-tryptophan---pyruvate aminotransferase: 133675400, 133678069, 133698008.
* 3,4-Dihydroxy-L-phenylalanine <=> L-Tyrosine. Oxygen + 2 L-Tyrosine <=> 2 3,4-Dihydroxy-L-phenylalanine (R00031, EC 1.10.3.1). Catalysed by polyphenol oxidase: 133680997, 133684700, 133689705, 133697185, 133697364, 133698657, 133702875, 133703041, 133704460.
* 3,4-Dihydroxy-L-phenylalanine <=> Dopaquinone. Oxygen + 2 3,4-Dihydroxy-L-phenylalanine <=> 2 Dopaquinone + 2 H2O (R00045, EC 1.10.3.1). Catalysed by polyphenol oxidase: 133680997, 133684700, 133689705, 133697185, 133697364, 133698657, 133702875, 133703041, 133704460.
* 3-Hydroxyanthranilate <=> Cinnavalininate. 2 3-Hydroxyanthranilate + 4 Oxygen <=> Cinnavalininate + 2 Superoxide + 2 Hydrogen peroxide + 2 H+ (R02670, EC 1.11.1.6). Catalysed by catalase: 133691243, 133694976, 133695452.
* Nicotinate D-ribonucleotide <=> Nicotinate. Nicotinate D-ribonucleotide + Diphosphate + ADP + Orthophosphate <=> Nicotinate + 5-Phospho-alpha-D-ribose 1-diphosphate + ATP + H2O + H+ (R01724, EC 6.3.4.21). Catalysed by nicotinate phosphoribosyltransferase: 133672544, 133694992.
* Nicotinate <=> Nicotinamide. Nicotinamide + H2O <=> Nicotinate + Ammonia (R01268, EC 3.5.1.19). Catalysed by nicotinamidase: 133672689, 133695332.
* Nicotinate D-ribonucleotide <=> Deamino-NAD+. Deamino-NAD+ + H2O <=> AMP + Nicotinate D-ribonucleotide (R03004, EC 3.6.1.22, 3.6.1.9). Catalysed by ectonucleotide pyrophosphatase/phosphodiesterase family member 1/3: 133674488; NAD+ diphosphatase: 133674590, 133689948.
* Nicotinate D-ribonucleotide <=> Nicotinate D-ribonucleoside. Nicotinate D-ribonucleotide + H2O <=> Nicotinate D-ribonucleoside + Orthophosphate (R03346, EC 3.1.3.5, 3.1.3.-). Catalysed by 5'/3'-nucleotidase: 133696957, 133697667, 133698747, 133700406; pyrimidine and pyridine-specific 5'-nucleotidase: 133692827.
* Nicotinate D-ribonucleoside <=> Nicotinate. Nicotinate D-ribonucleoside + H2O <=> Nicotinate + D-Ribose (R10046, EC 3.2.2.3). Catalysed by uridine nucleosidase: 133673237, 133687847.
* NAD+ <=> NADP+. ATP + NAD+ <=> ADP + NADP+ (R00104, EC 2.7.1.23). Catalysed by NAD+ kinase: 133680368, 133691963, 133695450, 133703147, 133705550.
* NAD+ <=> Nicotinamide. NAD+ + Histone N6-acetyl-L-lysine + H2O <=> Nicotinamide + Histone-L-lysine + O-Acetyl-ADP-ribose + H+ (R10633, EC 2.3.1.286). Catalysed by NAD-dependent protein deacetylase/lipoamidase sirtuin 4: 133695192; NAD-dependent protein deacetylase sirtuin 6: 133676900.
* NAD+ <=> Nicotinamide. NAD+ + Protein N6-acetyl-L-lysine + H2O <=> Nicotinamide + Protein lysine + O-Acetyl-ADP-ribose + H+ (R10634, EC 2.3.1.286). Catalysed by NAD-dependent protein deacetylase/lipoamidase sirtuin 4: 133695192; NAD-dependent protein deacetylase sirtuin 6: 133676900.
* dGDP <=> dGTP. dGTP + Pyruvate <=> dGDP + Phosphoenolpyruvate (R01858, EC 2.7.1.40). Catalysed by pyruvate kinase: 133669700, 133678661, 133678680, 133680078, 133689553, 133691410, 133692002, 133696001, 133697014, 133697662, 133700732, 133703237, 133705141, 133705622, 133705905, 133706261.
* dGDP <=> dGMP. ATP + dGMP <=> ADP + dGDP (R02090, EC 2.7.4.8). Catalysed by guanylate kinase: 133676524, 133689814, 133697415, 133704133.
* dCDP <=> dCMP. ATP + dCMP <=> ADP + dCDP (R01665, EC 2.7.4.14). Catalysed by UMP-CMP kinase: 133675156, 133682815, 133683193, 133692602.
* dCDP <=> dCMP. dCDP + H2O <=> dCMP + Orthophosphate (R01667, EC 3.6.1.12). Catalysed by dCTP diphosphatase: 133681337, 133690795, 133691811, 133697674, 133705084.
* Links Enzyme N6-(lipoyl)lysine + 4-Methyl-2-oxopentanoate and [Dihydrolipoyllysine-residue (2-methylpropanoyl)transferase] S-(3-methylbutanoyl)dihydrolipoyllysine. 4-Methyl-2-oxopentanoate + Enzyme N6-(lipoyl)lysine <=> [Dihydrolipoyllysine-residue (2-methylpropanoyl)transferase] S-(3-methylbutanoyl)dihydrolipoyllysine + CO2 (R01702, EC 1.2.4.4). Catalysed by 2-oxoisovalerate dehydrogenase E1 component subunit alpha: 133691965, 133693831, 133694408; 2-oxoisovalerate dehydrogenase E1 component subunit beta: 133701720.
* (22S)-22-Hydroxycampest-4-en-3-one <=> Campest-4-en-3-one. Campest-4-en-3-one + Oxygen + [Reduced NADPH---hemoprotein reductase] <=> (22S)-22-Hydroxycampest-4-en-3-one + [Oxidized NADPH---hemoprotein reductase] + H2O (R07452, EC 1.14.14.178). Catalysed by steroid 22S-hydroxylase: 133672985, 133694172; steroid 22S-hydroxylase: 133682741, 133686308.
* 22alpha-Hydroxy-5alpha-campestan-3-one <=> 5alpha-Campestan-3-one. 5alpha-Campestan-3-one + Oxygen + [Reduced NADPH---hemoprotein reductase] <=> 22alpha-Hydroxy-5alpha-campestan-3-one + [Oxidized NADPH---hemoprotein reductase] + H2O (R07453, EC 1.14.14.178). Catalysed by steroid 22S-hydroxylase: 133672985, 133694172; steroid 22S-hydroxylase: 133682741, 133686308.
* 5alpha-Campestan-3-one <=> Campest-4-en-3-one. Campest-4-en-3-one + NADPH + H+ <=> 5alpha-Campestan-3-one + NADP+ (R07429, EC 1.3.1.22). Catalysed by steroid 5-alpha-reductase: 133669097, 133677053, 133695285.
* 6-Deoxoteasterone <=> 6-Deoxocathasterone. 6-Deoxocathasterone + Oxygen <=> 6-Deoxoteasterone + H2O (R07448, EC 1.14.-.-). Catalysed by 3-epi-6-deoxocathasterone 23-monooxygenase: 133672776; 3-epi-6-deoxocathasterone 23-monooxygenase: 133695780, 133701085.
* 3-Dehydro-6-deoxoteasterone <=> 6-Deoxoteasterone. 6-Deoxoteasterone + [Reduced NADPH---hemoprotein reductase] + Oxygen <=> 3-Dehydro-6-deoxoteasterone + [Oxidized NADPH---hemoprotein reductase] + 2 H2O (R12965, EC 1.14.19.79). Catalysed by 3beta,22alpha-dihydroxysteroid 3-dehydrogenase: 133695635, 133704919.
* 1,4-beta-D-Mannan <=> D-Mannose. 1,4-beta-D-Mannan + (n-1) H2O <=> n D-Mannose (R01332, EC 3.2.1.78). Catalysed by mannan endo-1,4-beta-mannosidase: 133669727, 133672973, 133677679, 133689784, 133690248, 133691385, 133694486, 133695315.
* GDP-mannose <=> GDP-L-gulose (R07672, EC 5.1.3.18). Catalysed by GDP-D-mannose 3', 5'-epimerase: 133669184, 133694763.
* GDP-L-gulose <=> GDP-L-galactose (R07673, EC 5.1.3.-). Catalysed by GDP-D-mannose 3', 5'-epimerase: 133669184, 133694763.
* Ascorbate <=> Dehydroascorbate. Oxygen + 2 Ascorbate <=> 2 Dehydroascorbate + 2 H2O (R00068, EC 1.10.3.3). Catalysed by L-ascorbate oxidase: 133680265, 133682795, 133694126, 133694791, 133700901.
* Ascorbate <=> Monodehydroascorbate. NAD+ + 2 Ascorbate <=> NADH + 2 Monodehydroascorbate + H+ (R00095, EC 1.6.5.4). Catalysed by monodehydroascorbate reductase (NADH): 133668126, 133678076, 133689573.
* Ascorbate <=> Dehydroascorbate. Ascorbate + Hydrogen peroxide <=> Dehydroascorbate + 2 H2O (R00644, EC 1.11.1.11). Catalysed by L-ascorbate peroxidase: 133677311, 133680243, 133680445, 133689029, 133692609, 133693707, 133694156, 133700246.
* Ascorbate <=> Dehydroascorbate. Dehydroascorbate + 2 Glutathione <=> Glutathione disulfide + Ascorbate (R01108, EC 1.8.5.1). Catalysed by glutathione dehydrogenase/transferase: 133670562, 133697352, 133704713.
* Ascorbate <=> Monodehydroascorbate. 2 Ascorbate + Hydrogen peroxide <=> 2 Monodehydroascorbate + 2 H2O (R09540, EC 1.11.1.11). Catalysed by L-ascorbate peroxidase: 133677311, 133680243, 133680445, 133689029, 133692609, 133693707, 133694156, 133700246.
* Formate <=> CO2. Formate + NAD+ <=> H+ + CO2 + NADH (R00519, EC 1.17.1.9). Catalysed by formate dehydrogenase: 133682876.
* Oxalate <=> Oxalyl-CoA. ATP + Oxalate + CoA <=> AMP + Diphosphate + Oxalyl-CoA (R01558, EC 6.2.1.8). Catalysed by oxalate---CoA ligase: 133675956, 133683396.
* 4-Guanidinobutanamide <=> 4-Guanidinobutanoate. 4-Guanidinobutanamide + H2O <=> 4-Guanidinobutanoate + Ammonia (R03180, EC 3.5.1.4). Catalysed by amidase: 133668929, 133668971, 133679360, 133680205, 133698250, 133699414, 133700005, 133700196.
* Indole <=> L-Tryptophan. L-Serine + Indole <=> L-Tryptophan + H2O (R00674, EC 4.2.1.20). Catalysed by tryptophan synthase alpha chain: 133691241, 133693724; tryptophan synthase beta chain: 133680894, 133702557, 133703881; tryptophan synthase beta chain: 133670518.
* Pyridoxal phosphate <=> Pyridoxamine phosphate. Pyridoxamine phosphate + H2O + Oxygen <=> Pyridoxal phosphate + Ammonia + Hydrogen peroxide (R00277, EC 1.4.3.5). Catalysed by pyridoxamine 5'-phosphate oxidase: 133682694, 133692829.
* Pyridoxamine phosphate <=> Pyridoxamine. ATP + Pyridoxamine <=> ADP + Pyridoxamine phosphate (R02493, EC 2.7.1.35). Catalysed by pyridoxine kinase: 133671589.
* Pyridoxamine phosphate <=> Pyridoxamine. Pyridoxamine + Orthophosphate <=> Pyridoxamine phosphate + H2O (R02494, EC 3.1.3.74). Catalysed by pyridoxal phosphate phosphatase PHOSPHO2: 133674480, 133700703, 133705082.
* D-Gluconic acid <=> 6-Phospho-D-gluconate. ATP + D-Gluconic acid <=> ADP + 6-Phospho-D-gluconate (R01737, EC 2.7.1.12). Catalysed by gluconokinase: 133668758.
* O-Phospho-L-serine <=> L-Cysteine. O-Phospho-L-serine + Hydrogen sulfide <=> L-Cysteine + Orthophosphate (R07274, EC 2.5.1.47). Catalysed by cysteine synthase: 133669491, 133669959, 133669997, 133675511, 133693780, 133694059, 133694065, 133694964, 133694965.
* N-Formyl-4-amino-5-aminomethyl-2-methylpyrimidine <=> 4-Amino-5-aminomethyl-2-methylpyrimidine. N-Formyl-4-amino-5-aminomethyl-2-methylpyrimidine + H2O <=> 4-Amino-5-aminomethyl-2-methylpyrimidine + Formate (R11313, EC 3.5.1.-). Catalysed by formylaminopyrimidine deformylase / aminopyrimidine aminohydrolase: 133704202.
* 4-Amino-5-aminomethyl-2-methylpyrimidine <=> 4-Amino-5-hydroxymethyl-2-methylpyrimidine. 4-Amino-5-aminomethyl-2-methylpyrimidine + H2O <=> 4-Amino-5-hydroxymethyl-2-methylpyrimidine + Ammonia (R09993, EC 3.5.99.-). Catalysed by formylaminopyrimidine deformylase / aminopyrimidine aminohydrolase: 133704202; thiamine phosphate phosphatase / amino-HMP aminohydrolase: 133668236, 133669818.
* Androstenedione <=> 5alpha-Androstane-3,17-dione. 5alpha-Androstane-3,17-dione + NADP+ <=> Androstenedione + NADPH + H+ (R10242, EC 1.3.1.22). Catalysed by 3-oxo-5-alpha-steroid 4-dehydrogenase 3 / polyprenol reductase: 133680271, 133698564.
* Estrone <=> Estradiol-17beta. Estradiol-17beta + NAD+ <=> Estrone + NADH + H+ (R02352, EC 1.1.1.62). Catalysed by 17beta-estradiol 17-dehydrogenase / very-long-chain 3-oxoacyl-CoA reductase: 133696993, 133697387, 133697935, 133706068.
* Estriol <=> 16alpha-Hydroxyestrone. Estriol + NAD+ <=> 16alpha-Hydroxyestrone + NADH + H+ (R04681, EC 1.1.1.62). Catalysed by 17beta-estradiol 17-dehydrogenase / very-long-chain 3-oxoacyl-CoA reductase: 133696993, 133697387, 133697935, 133706068.
* Estriol <=> 16alpha-Hydroxyestrone. Estriol + NADP+ <=> 16alpha-Hydroxyestrone + NADPH + H+ (R04682, EC 1.1.1.62). Catalysed by 17beta-estradiol 17-dehydrogenase / very-long-chain 3-oxoacyl-CoA reductase: 133696993, 133697387, 133697935, 133706068.
* Estrone <=> Estradiol-17beta. Estradiol-17beta + NADP+ <=> Estrone + NADPH + H+ (R02353, EC 1.1.1.62). Catalysed by 17beta-estradiol 17-dehydrogenase / very-long-chain 3-oxoacyl-CoA reductase: 133696993, 133697387, 133697935, 133706068.
* Thymidine <=> dTMP. ATP + Thymidine <=> ADP + dTMP (R01567, EC 2.7.1.21). Catalysed by thymidine kinase: 133676700, 133688656, 133691675.
* dTMP <=> dTDP. dTDP + H2O <=> dTMP + Orthophosphate (R02092, EC 3.6.1.5). Catalysed by apyrase: 133679455, 133697055, 133698507, 133705479; apyrase: 133667975, 133668022, 133668072, 133668504, 133669784.
* dTDP <=> dTTP. dTTP + H2O <=> dTDP + Orthophosphate (R02095, EC 3.6.1.5). Catalysed by apyrase: 133679455, 133697055, 133698507, 133705479; apyrase: 133667975, 133668022, 133668072, 133668504, 133669784.
* dTTP <=> dTMP. dTTP + H2O <=> dTMP + Diphosphate (R11323, EC 3.6.1.9). Catalysed by ectonucleotide pyrophosphatase/phosphodiesterase family member 1/3: 133674488.
* Thymidine <=> dTMP. dTMP + H2O <=> Thymidine + Orthophosphate (R01569, EC 3.1.3.5, 3.1.3.89). Catalysed by 5'/3'-nucleotidase: 133696957, 133697667, 133698747, 133700406; 5'-deoxynucleotidase: 133689998, 133704301.
* 8-Amino-7-oxononanoate <=> 7,8-Diaminononanoate. Spermidine + 8-Amino-7-oxononanoate <=> N-(3-Aminopropyl)-4-aminobutanal + 7,8-Diaminononanoate (R13517, EC 2.6.1.127). Catalysed by bifunctional dethiobiotin synthetase / spermidine---8-amino-7-oxononanoate transaminase: 133690290.
* 7,8-Diaminononanoate <=> 8-Amino-7-(carboxyamino)nonanoate. 7,8-Diaminononanoate + CO2 <=> 8-Amino-7-(carboxyamino)nonanoate (R12933, EC 6.3.3.3). Catalysed by bifunctional dethiobiotin synthetase / spermidine---8-amino-7-oxononanoate transaminase: 133690290.
* Biotin <=> Biotinyl-5'-AMP. ATP + Biotin <=> Diphosphate + Biotinyl-5'-AMP (R01074, EC 6.3.4.10, 6.3.4.11, 6.3.4.15, 6.3.4.9). Catalysed by biotin---protein ligase: 133690846, 133693685.
* Biotinyl-5'-AMP <=> Holo-[carboxylase]. Biotinyl-5'-AMP + Apo-[carboxylase] <=> AMP + Holo-[carboxylase] (R05145, EC 6.3.4.10, 6.3.4.11, 6.3.4.15, 6.3.4.9). Catalysed by biotin---protein ligase: 133690846, 133693685.
* Allantoate <=> (S)-Ureidoglycine. Allantoate + H2O <=> (S)-Ureidoglycine + Ammonia + CO2 (R02423, EC 3.5.3.9). Catalysed by allantoate deiminase: 133690060.
* (S)-Ureidoglycine <=> (S)-Ureidoglycolate. (S)-Ureidoglycine + H2O <=> (S)-Ureidoglycolate + Ammonia (R05554, EC 3.5.3.26). Catalysed by (S)-ureidoglycine aminohydrolase: 133694397, 133702084.
* (S)-Ureidoglycolate <=> Ammonia + Glyoxylate. (S)-Ureidoglycolate + H2O <=> Glyoxylate + 2 Ammonia + CO2 (R00469, EC 3.5.1.116). Catalysed by ureidoglycolate amidohydrolase: 133697788.
* Urea <=> HCO3-. Urea + 2 H2O <=> HCO3- + 2 Ammonia (R13420, EC 3.5.1.5). Catalysed by urease: 133705665.
* HCO3- <=> CO2. HCO3- + H+ <=> CO2 + H2O (R10092, EC 4.2.1.1). Catalysed by carbonic anhydrase: 133667892, 133671388, 133672697, 133676070, 133676360, 133695367, 133697526; carbonic anhydrase: 133676928, 133677279, 133679910, 133687757, 133688412, 133689465, 133690151, 133690301, 133698367.
* ADP-glucose <=> D-Glucose 1-phosphate. ADP-glucose + H2O <=> AMP + D-Glucose 1-phosphate (R00951, EC 3.6.1.21). Catalysed by ADP-sugar diphosphatase: 133702166.
* Starch <=> Dextrin. Starch <=> Dextrin + Maltose (R02112, EC 3.2.1.1, 3.2.1.2). Catalysed by alpha-amylase: 133671227, 133690911, 133692534, 133697089; beta-amylase: 133670526, 133674026, 133679127, 133681671, 133690810, 133696731, 133701800, 133701815, 133702232, 133704499.
* Maltodextrin <=> Maltose. Maltodextrin + H2O <=> Maltose (R11262, EC 3.2.1.1, 3.2.1.2). Catalysed by alpha-amylase: 133671227, 133690911, 133692534, 133697089; beta-amylase: 133670526, 133674026, 133679127, 133681671, 133690810, 133696731, 133701800, 133701815, 133702232, 133704499.
* Maltose <=> D-Glucose. Maltose + H2O <=> 2 D-Glucose (R00028, EC 3.2.1.20). Catalysed by alpha-glucosidase: 133688681, 133702901, 133703760.
* Maltose <=> D-Glucose. Amylose + n D-Glucose <=> n Maltose (R05196, EC 2.4.1.25). Catalysed by 4-alpha-glucanotransferase: 133673528, 133677342, 133689303.
* 6-Pyruvoyltetrahydropterin <=> 6-Lactoyl-5,6,7,8-tetrahydropterin. 6-Lactoyl-5,6,7,8-tetrahydropterin + NADP+ <=> 6-Pyruvoyltetrahydropterin + NADPH + H+ (R04285, EC 1.1.1.184). Catalysed by carbonyl reductase 1: 133669567, 133675705, 133678181.
* 7,8-Dihydrobiopterin <=> Sepiapterin. 7,8-Dihydrobiopterin + NADP+ <=> Sepiapterin + NADPH + H+ (R02975, EC 1.1.1.184). Catalysed by carbonyl reductase 1: 133669567, 133675705, 133678181.
* 4a-Hydroxytetrahydrobiopterin <=> Dihydrobiopterin. 4a-Hydroxytetrahydrobiopterin <=> Dihydrobiopterin + H2O (R04734, EC 4.2.1.96). Catalysed by 4a-hydroxytetrahydrobiopterin dehydratase: 133676236, 133678074, 133678979, 133697082.
* O-Acetyl-L-serine <=> S-Sulfo-L-cysteine. O-Acetyl-L-serine + Thiosulfate <=> S-Sulfo-L-cysteine + Acetate (R03132, EC 2.5.1.144). Catalysed by S-sulfo-L-cysteine synthase (O-acetyl-L-serine-dependent): 133667922.
* Naringenin <=> Naringenin 7-O-beta-D-glucoside. Naringenin 7-O-beta-D-glucoside + H2O <=> Naringenin + beta-D-Glucose (R13081, EC 3.2.1.21). Catalysed by beta-glucosidase: 133668202, 133668203, 133669177, 133679990, 133680046, 133695460, 133704366, 133705902; beta-glucosidase: 133675891, 133678084, 133689490, 133698855, 133698872.
* Apigenin <=> Luteolin. Apigenin + [Reduced NADPH---hemoprotein reductase] + Oxygen <=> Luteolin + [Oxidized NADPH---hemoprotein reductase] + H2O (R06537, EC 1.14.14.82). Catalysed by flavonoid 3'-monooxygenase: 133669732.
* Apigenin <=> Naringenin. Naringenin + [Reduced NADPH---hemoprotein reductase] + Oxygen <=> Apigenin + [Oxidized NADPH---hemoprotein reductase] + 2 H2O (R12278, EC 1.14.19.76). Catalysed by flavone synthase II: 133669480, 133669482, 133669583.
* Tyramine <=> 4-Hydroxyphenylacetaldehyde. Tyramine + H2O + Oxygen <=> 4-Hydroxyphenylacetaldehyde + Ammonia + Hydrogen peroxide (R02382, EC 1.4.3.21). Catalysed by primary-amine oxidase: 133675012, 133676577, 133676593, 133678674, 133696151, 133696696, 133697252, 133698060, 133704405.
* Very-long-chain acyl-CoA <=> Very-long-chain trans-2,3-dehydroacyl-CoA. Very-long-chain acyl-CoA + NADP+ <=> Very-long-chain trans-2,3-dehydroacyl-CoA + NADPH + H+ (R10828, EC 1.3.1.93). Catalysed by very-long-chain enoyl-CoA reductase: 133697839, 133705593.
* 1,3-Diaminopropane <=> 3-Aminopropanal. 1,3-Diaminopropane + Oxygen + H2O <=> 3-Aminopropanal + Ammonia + Hydrogen peroxide (R03139, EC 1.4.3.21). Catalysed by primary-amine oxidase: 133675012, 133676577, 133676593, 133678674, 133696151, 133696696, 133697252, 133698060, 133704405.
* (S)-4-Hydroxymandelonitrile <=> Dhurrin. Dhurrin + H2O <=> (S)-4-Hydroxymandelonitrile + beta-D-Glucose (R10035, EC 3.2.1.21). Catalysed by beta-glucosidase: 133669169, 133678614, 133681103, 133687306, 133690603, 133695449, 133697576, 133697940, 133698148, 133699286, 133701169, 133704724; beta-glucosidase: 133668202, 133668203, 133669177, 133679990, 133680046, 133695460, 133704366, 133705902; beta-glucosidase: 133675891, 133678084, 133689490, 133698855, 133698872.
* Sphinganine <=> Sphinganine 1-phosphate. ATP + Sphinganine <=> ADP + Sphinganine 1-phosphate (R02976, EC 2.7.1.91). Catalysed by sphingosine kinase: 133702630.
* Sphinganine 1-phosphate <=> Ethanolamine phosphate. Sphinganine 1-phosphate <=> Ethanolamine phosphate + Hexadecanal (R02464, EC 4.1.2.27). Catalysed by sphinganine-1-phosphate aldolase: 133702124.
* Sphinganine <=> Dihydroceramide. Dihydroceramide + H2O <=> Fatty acid + Sphinganine (R06518, EC 3.5.1.23). Catalysed by neutral ceramidase: 133677629, 133680489, 133705418.
* Dihydroceramide <=> Phytoceramide. Dihydroceramide + 2 Ferrocytochrome b5 + Oxygen + 2 H+ <=> Phytoceramide + 2 Ferricytochrome b5 + H2O (R06526, EC 1.14.18.5). Catalysed by sphinganine C4-monooxygenase: 133692314, 133694519.
* Sphinganine <=> Phytosphingosine. Sphinganine + 2 Ferrocytochrome b5 + Oxygen + 2 H+ <=> Phytosphingosine + 2 Ferricytochrome b5 + H2O (R06525, EC 1.14.18.5). Catalysed by sphinganine C4-monooxygenase: 133692314, 133694519.
* Phytosphingosine <=> Phytoceramide. Phytoceramide + H2O <=> Fatty acid + Phytosphingosine (R06528, EC 3.5.1.23). Catalysed by neutral ceramidase: 133677629, 133680489, 133705418.
* N-Acylsphingosine <=> Ceramide 1-phosphate. ATP + N-Acylsphingosine <=> ADP + Ceramide 1-phosphate (R01495, EC 2.7.1.138). Catalysed by ceramide kinase: 133699907.
* N-Acylsphingosine <=> Sphingosine. Acyl-CoA + Sphingosine <=> CoA + N-Acylsphingosine (R01496, EC 2.3.1.291, 2.3.1.297). Catalysed by very-long-chain ceramide synthase: 133675525, 133695745, 133705848; ceramide synthase: 133679385, 133699909.
* N-Acylsphingosine <=> Glucosylceramide. Glucosylceramide + H2O <=> D-Glucose + N-Acylsphingosine (R01498, EC 3.2.1.45). Catalysed by non-lysosomal glucosylceramidase: 133668558, 133698402, 133701836, 133702357.
* S-(Hydroxymethyl)glutathione <=> S-Formylglutathione. S-(Hydroxymethyl)glutathione + NAD+ <=> S-Formylglutathione + NADH + H+ (R06983, EC 1.1.1.284). Catalysed by S-(hydroxymethyl)glutathione dehydrogenase / alcohol dehydrogenase: 133668163, 133668577, 133674294, 133674295, 133690818, 133692272.
* S-Formylglutathione <=> Formate. S-Formylglutathione + H2O <=> Formate + Glutathione (R00527, EC 3.1.2.12). Catalysed by S-formylglutathione hydrolase: 133689193.
* (GlcNAc)2 (Man)5 (Asn)1 <=> (GlcNAc)3 (Man)5 (Asn)1. UDP-N-acetyl-D-glucosamine + G00012 <=> UDP + G00013 (R05983, EC 2.4.1.101). Catalysed by alpha-1,3-mannosyl-glycoprotein beta-1,2-N-acetylglucosaminyltransferase: 133680497, 133699719.
* D-Galacturonate <=> 1-Phospho-alpha-D-galacturonate. ATP + D-Galacturonate <=> ADP + 1-Phospho-alpha-D-galacturonate (R01980, EC 2.7.1.44). Catalysed by galacturonokinase: 133687810.
* Molybdoenzyme molybdenum cofactor <=> Thio-molybdenum cofactor. Molybdoenzyme molybdenum cofactor + L-Cysteine + Reduced acceptor + H+ <=> Thio-molybdenum cofactor + L-Alanine + H2O + Acceptor (R11583, EC 2.8.1.9). Catalysed by molybdenum cofactor sulfurtransferase: 133673384.
* Dopamine <=> 3,4-Dihydroxyphenylacetaldehyde. Dopamine + H2O + Oxygen <=> 3,4-Dihydroxyphenylacetaldehyde + Ammonia + Hydrogen peroxide (R04300, EC 1.4.3.21). Catalysed by primary-amine oxidase: 133675012, 133676577, 133676593, 133678674, 133696151, 133696696, 133697252, 133698060, 133704405.
* gamma-L-Glutamyl-L-cysteine <=> 5-Oxoproline + L-Cysteine (R02743, EC 4.3.2.9). Catalysed by gamma-glutamylcyclotransferase, plant: 133674953, 133687828, 133694530.
* 5-Oxoproline <=> L-Glutamate. ATP + 5-Oxoproline + 2 H2O <=> ADP + Orthophosphate + L-Glutamate (R00251, EC 3.5.2.9). Catalysed by 5-oxoprolinase (ATP-hydrolysing): 133698890.
* Propanoate <=> Propanoyl-CoA. ATP + Propanoate + CoA <=> AMP + Diphosphate + Propanoyl-CoA (R00925, EC 6.2.1.1). Catalysed by acetyl-CoA synthetase: 133682500.
* D-Tagatose 6-phosphate <=> D-Tagatose 1,6-bisphosphate. D-Tagatose 6-phosphate + ATP <=> D-Tagatose 1,6-bisphosphate + ADP (R03236, EC 2.7.1.11). Catalysed by 6-phosphofructokinase 1: 133673497, 133674440, 133677257, 133688533, 133688812, 133701850.
* D-Tagatose 6-phosphate <=> D-Tagatose 1,6-bisphosphate. CTP + D-Tagatose 6-phosphate <=> CDP + D-Tagatose 1,6-bisphosphate (R03237, EC 2.7.1.11). Catalysed by 6-phosphofructokinase 1: 133673497, 133674440, 133677257, 133688533, 133688812, 133701850.
* D-Tagatose 6-phosphate <=> D-Tagatose 1,6-bisphosphate. UTP + D-Tagatose 6-phosphate <=> UDP + D-Tagatose 1,6-bisphosphate (R03238, EC 2.7.1.11). Catalysed by 6-phosphofructokinase 1: 133673497, 133674440, 133677257, 133688533, 133688812, 133701850.
* D-Tagatose 6-phosphate <=> D-Tagatose 1,6-bisphosphate. ITP + D-Tagatose 6-phosphate <=> IDP + D-Tagatose 1,6-bisphosphate (R03239, EC 2.7.1.11). Catalysed by 6-phosphofructokinase 1: 133673497, 133674440, 133677257, 133688533, 133688812, 133701850.
* D-myo-Inositol 1,4,5-trisphosphate <=> 1D-myo-Inositol 1,4-bisphosphate. D-myo-Inositol 1,4,5-trisphosphate + H2O <=> 1D-myo-Inositol 1,4-bisphosphate + Orthophosphate (R03394, EC 3.1.3.56). Catalysed by type I inositol polyphosphate 5-phosphatase IP5P1/2: 133674508, 133701442.
* 1D-myo-Inositol 1,4-bisphosphate <=> myo-Inositol 4-phosphate. 1D-myo-Inositol 1,4-bisphosphate + H2O <=> myo-Inositol 4-phosphate + Orthophosphate (R03393, EC 3.1.3.57). Catalysed by 3'(2'), 5'-bisphosphate nucleotidase / inositol polyphosphate 1-phosphatase: 133672656, 133694409.
* myo-Inositol 4-phosphate <=> myo-Inositol. myo-Inositol 4-phosphate + H2O <=> myo-Inositol + Orthophosphate (R01186, EC 3.1.3.25). Catalysed by myo-inositol-1(or 4)-monophosphatase: 133678701; inositol-phosphate phosphatase / L-galactose 1-phosphate phosphatase: 133677440, 133689730; inositol-phosphate phosphatase / L-galactose 1-phosphate phosphatase / histidinol-phosphatase: 133680276.
* D-myo-Inositol 1,4,5-trisphosphate <=> 1D-myo-Inositol 1,3,4,5-tetrakisphosphate. 1D-myo-Inositol 1,3,4,5-tetrakisphosphate + H2O <=> D-myo-Inositol 1,4,5-trisphosphate + Orthophosphate (R03434, EC 3.1.3.62). Catalysed by multiple inositol-polyphosphate phosphatase / 2,3-bisphosphoglycerate 3-phosphatase: 133697043, 133705756.
* 1D-myo-Inositol 1,3,4,5-tetrakisphosphate <=> 1D-myo-Inositol 1,3,4-trisphosphate. ATP + 1D-myo-Inositol 1,3,4-trisphosphate <=> ADP + 1D-myo-Inositol 1,3,4,5-tetrakisphosphate (R03428, EC 2.7.1.159). Catalysed by inositol-1,3,4-trisphosphate 5/6-kinase / inositol-tetrakisphosphate 1-kinase: 133667915, 133680294, 133689723, 133694600, 133700820; inositol-1,3,4-trisphosphate 5/6-kinase: 133670445.
* D-myo-Inositol 1,4,5-trisphosphate <=> 1D-myo-Inositol 1,4,5,6-tetrakisphosphate. ATP + D-myo-Inositol 1,4,5-trisphosphate <=> ADP + 1D-myo-Inositol 1,4,5,6-tetrakisphosphate (R05800, EC 2.7.1.151). Catalysed by inositol-polyphosphate multikinase: 133675272, 133678753.
* 1D-myo-Inositol 1,4,5,6-tetrakisphosphate <=> 1D-myo-Inositol 1,3,4,5,6-pentakisphosphate. ATP + 1D-myo-Inositol 1,4,5,6-tetrakisphosphate <=> ADP + 1D-myo-Inositol 1,3,4,5,6-pentakisphosphate (R05801, EC 2.7.1.151). Catalysed by inositol-polyphosphate multikinase: 133675272, 133678753.
* 1D-myo-Inositol 3-phosphate <=> myo-Inositol. ATP + myo-Inositol <=> ADP + 1D-myo-Inositol 3-phosphate (R07279, EC 2.7.1.64). Catalysed by 1D-myo-inositol 3-kinase: 133680446, 133697313.
* Agmatine <=> N-Carbamoylputrescine. Agmatine + H2O <=> N-Carbamoylputrescine + Ammonia (R01416, EC 3.5.3.12). Catalysed by agmatine deiminase: 133676198.
* N-Carbamoylputrescine <=> Putrescine. N-Carbamoylputrescine + H2O <=> Putrescine + CO2 + Ammonia (R01152, EC 3.5.1.53). Catalysed by N-carbamoylputrescine amidase: 133699649.
* 4-Aminobutyraldehyde <=> 4-Aminobutanoate. 4-Aminobutyraldehyde + NADP+ + H2O <=> 4-Aminobutanoate + NADPH + H+ (R01986, EC 1.2.1.3). Catalysed by aldehyde dehydrogenase (NAD+): 133672470, 133676133, 133678704, 133690493, 133692280, 133693154, 133693897, 133695100, 133704165, 133704928; aldehyde dehydrogenase family 7 member A1: 133677502, 133700426.
* 4-Aminobutyraldehyde <=> 4-Aminobutanoate. 4-Aminobutyraldehyde + NAD+ + H2O <=> 4-Aminobutanoate + NADH + H+ (R02549, EC 1.2.1.3). Catalysed by aldehyde dehydrogenase (NAD+): 133672470, 133676133, 133678704, 133690493, 133692280, 133693154, 133693897, 133695100, 133704165, 133704928; aldehyde dehydrogenase family 7 member A1: 133677502, 133700426.
* N-Methylputrescine <=> 1-Methylpyrrolinium. N-Methylputrescine + Oxygen + H+ <=> 1-Methylpyrrolinium + Hydrogen peroxide + Ammonia (R04027, EC 1.4.3.21). Catalysed by primary-amine oxidase: 133675012, 133676577, 133676593, 133678674, 133696151, 133696696, 133697252, 133698060, 133704405.
* Spermidine <=> 1,3-Diaminopropane + 4-Aminobutyraldehyde. Spermidine + Oxygen + H2O <=> 1,3-Diaminopropane + 4-Aminobutyraldehyde + Hydrogen peroxide (R01914, EC 1.5.3.14). Catalysed by polyamine oxidase: 133675009, 133678274, 133679510, 133697494.
* Spermidine <=> Putrescine. Spermidine + Oxygen + H2O <=> Putrescine + 3-Aminopropanal + Hydrogen peroxide (R09077, EC 1.5.3.17). Catalysed by polyamine oxidase: 133671607, 133692190, 133694684, 133699086.
* 3,4-Dihydroxymandelaldehyde <=> 3,4-Dihydroxyphenylethyleneglycol. 3,4-Dihydroxyphenylethyleneglycol + NAD+ <=> 3,4-Dihydroxymandelaldehyde + NADH + H+ (R04880, EC 1.1.1.1). Catalysed by S-(hydroxymethyl)glutathione dehydrogenase / alcohol dehydrogenase: 133668163, 133668577, 133674294, 133674295, 133690818, 133692272; alcohol dehydrogenase class-P: 133672949, 133672986, 133672987, 133692200, 133693896, 133694662, 133694663, 133695325, 133698522, 133703726, 133703949.
* L-Glutamate 5-semialdehyde <=> L-Glutamate. L-Glutamate 5-semialdehyde + NAD+ + H2O <=> L-Glutamate + NADH + H+ (R00245, EC 1.2.1.88). Catalysed by 1-pyrroline-5-carboxylate dehydrogenase: 133675287.
* 3'-Phosphoadenylyl sulfate <=> Adenylyl sulfate. 3'-Phosphoadenylyl sulfate + H2O <=> Adenylyl sulfate + Orthophosphate (R00508, EC 3.1.3.7). Catalysed by 3'(2'), 5'-bisphosphate nucleotidase: 133698255, 133698780, 133702963, 133703786; 3'(2'), 5'-bisphosphate nucleotidase / inositol polyphosphate 1-phosphatase: 133672656, 133694409.
* alpha-D-Galactose 1-phosphate <=> UDP-alpha-D-galactose. UTP + alpha-D-Galactose 1-phosphate <=> Diphosphate + UDP-alpha-D-galactose (R00502, EC 2.7.7.64). Catalysed by UDP-sugar pyrophosphorylase: 133692331.
* UDP-L-arabinose <=> UDP-L-arabinofuranose (R09009, EC 5.4.99.30). Catalysed by reversibly glycosylated polypeptide / UDP-arabinopyranose mutase: 133668463, 133671271, 133675108, 133677873, 133697538, 133699551, 133704527.
* Arabinan <=> L-Arabinose. Arabinan + H2O <=> Arabinan + L-Arabinose (R01762, EC 3.2.1.55). Catalysed by alpha-L-arabinofuranosidase: 133677393, 133689957.
* UDP-D-galacturonate <=> Pectin. n UDP-D-galacturonate <=> n UDP + Pectin (R05191, EC 2.4.1.43). Catalysed by alpha-1,4-galacturonosyltransferase: 133668733, 133668896, 133671407, 133675954, 133676709, 133677294, 133678921, 133682443, 133689052, 133689360, 133692015, 133692222, 133694550, 133698371, 133699594.
* Lactose <=> alpha-D-Glucose + D-Galactose. Lactose + H2O <=> alpha-D-Glucose + D-Galactose (R01678, EC 3.2.1.23). Catalysed by beta-galactosidase: 133681132, 133701458; beta-galactosidase: 133700491.
* UDP-alpha-D-galactose <=> alpha-D-Galactosyl-(1->3)-1D-myo-inositol. UDP-alpha-D-galactose + myo-Inositol <=> UDP + alpha-D-Galactosyl-(1->3)-1D-myo-inositol (R01192, EC 2.4.1.123). Catalysed by inositol 3-alpha-galactosyltransferase: 133669548, 133670142, 133681871, 133691506, 133695472, 133697880, 133697954, 133704136, 133705505.
* alpha-D-Galactosyl-(1->3)-1D-myo-inositol <=> Raffinose. alpha-D-Galactosyl-(1->3)-1D-myo-inositol + Sucrose <=> myo-Inositol + Raffinose (R02411, EC 2.4.1.82). Catalysed by raffinose synthase: 133671569, 133672431, 133674596, 133675750, 133677253, 133688529, 133689223, 133698891, 133703831.
* Raffinose <=> Sucrose. Raffinose + H2O <=> D-Galactose + Sucrose (R01103, EC 3.2.1.22). Catalysed by alpha-galactosidase: 133668553, 133674363, 133697174, 133698047, 133698921.
* Raffinose <=> Melibiose. Raffinose + H2O <=> Melibiose + D-Fructose (R02410, EC 3.2.1.26). Catalysed by beta-fructofuranosidase: 133675901, 133676609, 133677115, 133689711, 133700580, 133701965; beta-fructofuranosidase: 133668400, 133669742, 133669766, 133679830, 133690850, 133693467, 133694678, 133697549, 133699713, 133699799, 133705277, 133705635.
* Melibiose <=> D-Glucose. Melibiose + H2O <=> D-Galactose + D-Glucose (R01101, EC 3.2.1.22). Catalysed by alpha-galactosidase: 133668553, 133674363, 133697174, 133698047, 133698921.
* Raffinose <=> Stachyose. alpha-D-Galactosyl-(1->3)-1D-myo-inositol + Raffinose <=> myo-Inositol + Stachyose (R03418, EC 2.4.1.67). Catalysed by stachyose synthetase: 133681409, 133691891.

The pathway described above: Metabolic pathways - Populus nigra (Lombardy poplar)
KEGG pathway pnz01100
